Cardiolipin Biosynthesis CL(a-13:0/i-12:0/i-20:0/i-18:0)[rac] (PW584919)

Organism: Bos taurus
Category: Metabolic
Propagated by homology from PW381679

Summary:
Cardiolipin (CL) is an important component of the inner mitochondrial membrane where it constitutes about 20% of the total lipid composition. It is essential for the optimal function of numerous enzymes that are involved in mitochondrial energy metabolism (Wikipedia). Cardiolipin biosynthesis occurs mainly in the mitochondria, but there also exists an alternative synthesis route for CDP-diacylglycerol that takes place in the endoplasmic reticulum. This second route may supplement this pathway. All membrane-localized enzymes are coloured dark green in the image. First, dihydroxyacetone phosphate (or glycerone phosphate) from glycolysis is used by the cytosolic enzyme glycerol-3-phosphate dehydrogenase [NAD(+)] to synthesize sn-glycerol 3-phosphate. Second, the mitochondrial outer membrane enzyme glycerol-3-phosphate acyltransferase esterifies an acyl-group to the sn-1 position of sn-glycerol 3-phosphate to form 1-acyl-sn-glycerol 3-phosphate (lysophosphatidic acid or LPA). Third, the enzyme 1-acyl-sn-glycerol-3-phosphate acyltransferase converts LPA into phosphatidic acid (PA or 1,2-diacyl-sn-glycerol 3-phosphate) by esterifying an acyl-group to the sn-2 position of the glycerol backbone. PA is then transferred to the inner mitochondrial membrane to continue cardiolipin synthesis. Fourth, magnesium-dependent phosphatidate cytidylyltransferase catalyzes the conversion of PA into CDP-diacylglycerol. Fifth, CDP-diacylglycerol--glycerol-3-phosphate 3-phosphatidyltransferase synthesizes phosphatidylglycerophosphate (PGP). Sixth, phosphatidylglycerophosphatase and protein-tyrosine phosphatase dephosphorylates PGP to form phosphatidylglycerol (PG). Last, cardiolipin synthase catalyzes the synthesis of cardiolipin by transferring a phosphatidyl group from a second CDP-diacylglycerol to PG. It requires a divalent metal cation cofactor.

Proteins:
Glycerol-3-phosphate dehydrogenase [NAD(+)], cytoplasmic (GPD1, Q5EA88); Glycerol-3-phosphate dehydrogenase [NAD(+)], cytoplasmic (GPD1, Q2HJE6); Phosphatidate cytidylyltransferase 2 (CDS2, A0JNC1); CDP-diacylglycerol--glycerol-3-phosphate 3-phosphatidyltransferase, mitochondrial (PGS1, Q2KJ28); Glycerol-3-phosphate acyltransferase; 1-Acyl-sn-glycerol-3-phosphate acyltransferase epsilon; Phosphatidylglycerophosphatase and protein-tyrosine phosphatase 1; Cardiolipin synthase

Genes in the diagram:
GPAM, AGPAT4, PTPMT1, CRLS1

Metabolites:
Anteisotridecanoyl-CoA; CDP-DG(a-13:0/i-12:0); CDP-DG(i-20:0/i-18:0); Coenzyme A; Cytidine monophosphate; Cytidine triphosphate; Dihydroxyacetone phosphate; Glycerol 3-phosphate; Hydrogen Ion; Isododecanoyl-CoA; LysoPA(a-13:0/0:0); NAD; NADH; PA(a-13:0/i-12:0); PG(16:0/16:0); PGP(a-13:0/i-12:0); Phosphate; Pyrophosphate; Water

Reactions among these elements:
1. Dihydroxyacetone phosphate + NADH => Glycerol 3-phosphate + NAD; enzyme: Glycerol-3-phosphate dehydrogenase [NAD(+)], cytoplasmic (GPD1)
2. Anteisotridecanoyl-CoA + Glycerol 3-phosphate => Coenzyme A + LysoPA(a-13:0/0:0); enzyme: Glycerol-3-phosphate acyltransferase
3. LysoPA(a-13:0/0:0) + Isododecanoyl-CoA => PA(a-13:0/i-12:0) + Coenzyme A; enzyme: 1-Acyl-sn-glycerol-3-phosphate acyltransferase epsilon
4. Cytidine triphosphate + PA(a-13:0/i-12:0) => Pyrophosphate + CDP-DG(a-13:0/i-12:0); enzyme: Phosphatidate cytidylyltransferase 2
5. CDP-DG(a-13:0/i-12:0) + Glycerol 3-phosphate => PGP(a-13:0/i-12:0) + Cytidine monophosphate; enzyme: CDP-diacylglycerol--glycerol-3-phosphate 3-phosphatidyltransferase, mitochondrial